Beta oxidation of even-chain fatty acids (mitochondrial) in Homo sapiens
Subsystem of blankName (saracardoso/Metabolic_Models), a genome-scale metabolic model of Homo sapiens. It holds 59 reactions and 13 genes.

1. MAR03107, EC 1.3.8.7, 1.3.8.8, 1.3.8.9, 1.3.99.-
   docosanoyl-CoA + FAD => (2E)-docosenoyl-CoA + FADH2  (mitochondria)
   Genes: ACADVL or ACADL or ACADM or ACAD9

2. MAR03108, EC 4.2.1.17
   (2E)-docosenoyl-CoA + H2O => 3-hydroxydocosanoyl-CoA  (mitochondria)
   Genes: HADHA and EHHADH and ECHS1

3. MAR03109, EC 1.1.1.35, 1.1.1.211
   3-hydroxydocosanoyl-CoA + NAD+ => 3-oxodocosanoyl-CoA + H+ + NADH  (mitochondria)
   Genes: HSD17B10 and HADHA and HADH

4. MAR03110, EC 2.3.1.16, 1.1.1.211
   3-oxodocosanoyl-CoA + CoA => acetyl-CoA + eicosanoyl-CoA  (mitochondria)
   Genes: HADHA and HADHB and ACAA2

5. MAR03111, EC 1.3.8.7, 1.3.8.8, 1.3.8.9, 1.3.99.-
   eicosanoyl-CoA + FAD => (2E)-eicosenoyl-CoA + FADH2  (mitochondria)
   Genes: ACADVL or ACADL or ACADM or ACAD9

6. MAR03112, EC 4.2.1.17
   (2E)-eicosenoyl-CoA + H2O => 3-hydroxyeicosanoyl-CoA  (mitochondria)
   Genes: HADHA and EHHADH and ECHS1

7. MAR03113, EC 1.1.1.35, 1.1.1.211
   3-hydroxyeicosanoyl-CoA + NAD+ => 3-oxoeicosanoyl-CoA + H+ + NADH  (mitochondria)
   Genes: HSD17B10 and HADHA and HADH

8. MAR03114, EC 2.3.1.16, 1.1.1.211
   3-oxoeicosanoyl-CoA + CoA => acetyl-CoA + stearoyl-CoA  (mitochondria)
   Genes: HADHA and HADHB and ACAA2

9. MAR03115, EC 1.3.8.7, 1.3.8.8, 1.3.8.9, 1.3.99.-
   FAD + stearoyl-CoA => (2E)-octadecenoyl-CoA + FADH2  (mitochondria)
   Genes: ACADVL or ACADL or ACADM or ACAD9

10. MAR03116, EC 4.2.1.17
   (2E)-octadecenoyl-CoA + H2O => 3-hydroxyoctadecanoyl-CoA  (mitochondria)
   Genes: HADHA and EHHADH and ECHS1

11. MAR03117, EC 1.1.1.35, 1.1.1.211
   3-hydroxyoctadecanoyl-CoA + NAD+ => 3-oxooctadecanoyl-CoA + H+ + NADH  (mitochondria)
   Genes: HSD17B10 and HADHA and HADH

12. MAR03118, EC 2.3.1.16, 1.1.1.211
   3-oxooctadecanoyl-CoA + CoA => acetyl-CoA + palmitoyl-CoA  (mitochondria)
   Genes: HADHA and HADHB and ACAA2

13. MAR03121, EC 1.3.8.7, 1.3.8.8, 1.3.8.9, 1.3.99.-
   FAD + palmitoyl-CoA => (2E)-hexadecenoyl-CoA + FADH2  (mitochondria)
   Genes: ACADVL or ACADL or ACADM or ACAD9
   Evidence: PMID 13295225, 1540149 Closed in the default model.

14. MAR03122, EC 4.2.1.17
   (2E)-hexadecenoyl-CoA + H2O => (S)-3-hydroxyhexadecanoyl-CoA  (mitochondria)
   Genes: HADHA and EHHADH and ECHS1
   Evidence: PMID 8012501, 8188243, 1550553

15. MAR03123, EC 1.1.1.35, 1.1.1.211
   (S)-3-hydroxyhexadecanoyl-CoA + NAD+ => 3-oxopalmitoyl-CoA + H+ + NADH  (mitochondria)
   Genes: HSD17B10 and HADHA and HADH
   Evidence: PMID 10231530, 10329704, 1550553, 1651711, 7150615, 8188243, 8687463, 9553139

16. MAR03125, EC 2.3.1.16, 1.1.1.211
   3-oxopalmitoyl-CoA + CoA => acetyl-CoA + myristoyl-CoA  (mitochondria)
   Genes: HADHA and HADHB and ACAA2
   Evidence: PMID 10706581, 1121274, 1679347, 3194209, 6378901, 8241273

17. MAR03128, EC 1.3.8.7, 1.3.8.8, 1.3.8.9, 1.3.99.-
   FAD + myristoyl-CoA => (2E)-tetradecenoyl-CoA + FADH2  (mitochondria)
   Genes: ACADVL or ACADL or ACADM or ACAD9
   Evidence: PMID 13295225, 1540149 Closed in the default model.

18. MAR03129, EC 4.2.1.17
   (2E)-tetradecenoyl-CoA + H2O => (S)-3-hydroxytetradecanoyl-CoA  (mitochondria)
   Genes: HADHA and EHHADH and ECHS1
   Evidence: PMID 8012501, 8188243, 1550553

19. MAR03130, EC 1.1.1.35, 1.1.1.211
   (S)-3-hydroxytetradecanoyl-CoA + NAD+ => 3-oxotetradecanoyl-CoA + H+ + NADH  (mitochondria)
   Genes: HSD17B10 and HADHA and HADH
   Evidence: PMID 10231530, 10329704, 1550553, 1651711, 7150615, 8188243, 8687463, 9553139, 1550553

20. MAR03132, EC 2.3.1.16, 1.1.1.211
   3-oxotetradecanoyl-CoA + CoA => acetyl-CoA + lauroyl-CoA  (mitochondria)
   Genes: HADHA and HADHB and ACAA2
   Evidence: PMID 1121274, 1679347, 3194209, 6378901, 8241273, 1550553

21. MAR03135, EC 1.3.8.7, 1.3.8.8, 1.3.8.9, 1.3.99.-
   FAD + lauroyl-CoA => (2E)-dodecenoyl-CoA + FADH2  (mitochondria)
   Genes: ACADVL or ACADL or ACADM or ACAD9
   Evidence: PMID 13295225, 1540149 Closed in the default model.

22. MAR03136, EC 4.2.1.17
   (2E)-dodecenoyl-CoA + H2O => (S)-3-hydroxydodecanoyl-CoA  (mitochondria)
   Genes: HADHA and EHHADH and ECHS1
   Evidence: PMID 8012501, 8188243, 13295248

23. MAR03137, EC 1.1.1.35, 1.1.1.211
   (S)-3-hydroxydodecanoyl-CoA + NAD+ => 3-oxododecanoyl-CoA + H+ + NADH  (mitochondria)
   Genes: HSD17B10 and HADHA and HADH
   Evidence: PMID 10231530, 10329704, 1550553, 1651711, 7150615, 8188243, 8687463, 9553139, 8687463

24. MAR03139, EC 2.3.1.16, 1.1.1.211
   3-oxododecanoyl-CoA + CoA => acetyl-CoA + decanoyl-CoA  (mitochondria)
   Genes: HADHA and HADHB and ACAA2
   Evidence: PMID 1121274, 1679347, 3194209, 6378901, 8241273, 1550553

25. MAR03142, EC 1.3.8.7, 1.3.99.-
   decanoyl-CoA + FAD => (2E)-decenoyl-CoA + FADH2  (mitochondria)
   Genes: ACADM or ACAD9
   Evidence: PMID 13295225, 3597357 Closed in the default model.

26. MAR03143, EC 4.2.1.17
   (2E)-decenoyl-CoA + H2O => (S)-hydroxydecanoyl-CoA  (mitochondria)
   Genes: HADHA and EHHADH and ECHS1
   Evidence: PMID 8012501, 8188243, 13295248

27. MAR03144, EC 1.1.1.35, 1.1.1.211
   (S)-hydroxydecanoyl-CoA + NAD+ => 3-oxodecanoyl-CoA + H+ + NADH  (mitochondria)
   Genes: HSD17B10 and HADHA and HADH
   Evidence: PMID 10231530, 10329704, 1550553, 1651711, 7150615, 8188243, 8687463, 9553139, 8687463

28. MAR03146, EC 2.3.1.16, 1.1.1.211
   3-oxodecanoyl-CoA + CoA => acetyl-CoA + octanoyl-CoA  (mitochondria)
   Genes: HADHA and HADHB and ACAA2
   Evidence: PMID 1121274, 1679347, 3194209, 6378901, 8241273, 1550553

29. MAR03149, EC 1.3.8.7, 1.3.99.-
   FAD + octanoyl-CoA => (2E)-octenoyl-CoA + FADH2  (mitochondria)
   Genes: ACADM or ACAD9
   Evidence: PMID 13295225, 3597357 Closed in the default model.

30. MAR03150, EC 4.2.1.17
   (2E)-octenoyl-CoA + H2O => (S)-hydroxyoctanoyl-CoA  (mitochondria)
   Genes: HADHA and EHHADH and ECHS1
   Evidence: PMID 8012501, 8188243, 13295248

31. MAR03151, EC 1.1.1.35, 1.1.1.211
   (S)-hydroxyoctanoyl-CoA + NAD+ => 3-oxooctanoyl-CoA + H+ + NADH  (mitochondria)
   Genes: HSD17B10 and HADHA and HADH
   Evidence: PMID 10231530, 10329704, 1550553, 1651711, 7150615, 8188243, 8687463, 9553139, 8687463

32. MAR03153, EC 2.3.1.16, 1.1.1.211
   3-oxooctanoyl-CoA + CoA => acetyl-CoA + hexanoyl-CoA  (mitochondria)
   Genes: HADHA and HADHB and ACAA2
   Evidence: PMID 1121274, 1679347, 3194209, 6378901, 8241273, 1550553

33. MAR03156, EC 1.3.8.5
   FAD + hexanoyl-CoA => (2E)-hexenoyl-CoA + FADH2  (mitochondria)
   Genes: ACADSB
   Evidence: PMID 13295225, 3597357

34. MAR03157, EC 4.2.1.17
   (2E)-hexenoyl-CoA + H2O => (S)-hydroxyhexanoyl-CoA  (mitochondria)
   Genes: HADHA and EHHADH and ECHS1
   Evidence: PMID 8012501, 8188243, 13295248

35. MAR03158, EC 1.1.1.35, 1.1.1.211
   (S)-hydroxyhexanoyl-CoA + NAD+ => 3-oxohexanoyl-CoA + H+ + NADH  (mitochondria)
   Genes: HSD17B10 and HADHA and HADH
   Evidence: PMID 10231530, 10329704, 1550553, 1651711, 7150615, 8188243, 8687463, 9553139, 8687463

36. MAR03160, EC 2.3.1.16, 1.1.1.211
   3-oxohexanoyl-CoA + CoA => acetyl-CoA + butyryl-CoA  (mitochondria)
   Genes: HADHA and HADHB and ACAA2
   Evidence: PMID 10806397, 1121274, 1679347, 1735445, 1979337, 2048733, 3194209, 6378901, 8241273, 1550553

37. MAR03398, EC 4.2.1.17, 1.1.1.35, 1.1.1.211, 1.3.8.7, 1.3.8.8, 1.3.8.9, 2.3.1.16
   (9E)-tetradecenoyl-CoA + 6 CoA + 5 FAD + 6 H2O + 6 NAD+ => 7 acetyl-CoA + 5 FADH2 + 6 H+ + 6 NADH  (mitochondria)
   Genes: ACAA1 or HSD17B10 or ACADVL or HADHA or ACADL or ACADM or ECHS1 or HADHB or HADH or ACAA2 or ACAD9 Closed in the default model.

38. MAR03406, EC 4.2.1.17, 1.1.1.35, 1.1.1.211, 1.3.8.7, 1.3.8.8, 1.3.8.9, 2.3.1.16
   (13Z)-octadecenoyl-CoA + 8 CoA + 7 FAD + 8 H2O + 8 NAD+ => 9 acetyl-CoA + 7 FADH2 + 8 H+ + 8 NADH  (mitochondria)
   Genes: ACAA1 or HSD17B10 or ACADVL or HADHA or ACADL or ACADM or ECHS1 or HADHB or HADH or ACAA2 or ACAD9 Closed in the default model.

39. MAR03407, EC 4.2.1.17, 1.1.1.35, 1.1.1.211, 1.3.8.7, 1.3.8.8, 1.3.8.9, 2.3.1.16
   (9E)-octadecenoyl-CoA + 8 CoA + 7 FAD + 8 H2O + 8 NAD+ => 9 acetyl-CoA + 7 FADH2 + 8 H+ + 8 NADH  (mitochondria)
   Genes: ACAA1 or HSD17B10 or ACADVL or HADHA or ACADL or ACADM or ECHS1 or HADHB or HADH or ACAA2 or ACAD9 Closed in the default model.

40. MAR03408, EC 4.2.1.17, 1.1.1.35, 1.1.1.211, 1.3.8.7, 1.3.8.8, 1.3.8.9, 2.3.1.16
   (7Z)-octadecenoyl-CoA + 8 CoA + 7 FAD + 8 H2O + 8 NAD+ => 9 acetyl-CoA + 7 FADH2 + 8 H+ + 8 NADH  (mitochondria)
   Genes: ACAA1 or HSD17B10 or ACADVL or HADHA or ACADL or ACADM or ECHS1 or HADHB or HADH or ACAA2 or ACAD9 Closed in the default model.

41. MAR03409, EC 4.2.1.17, 1.1.1.35, 1.1.1.211, 1.3.8.7, 1.3.8.8, 1.3.8.9, 2.3.1.16
   (6Z,9Z)-octadecadienoyl-CoA + 8 CoA + 6 FAD + 8 H2O + 8 NAD+ => 9 acetyl-CoA + 6 FADH2 + 8 H+ + 8 NADH  (mitochondria)
   Genes: ACAA1 or HSD17B10 or ACADVL or HADHA or ACADL or ACADM or ECHS1 or HADHB or HADH or ACAA2 or ACAD9 Closed in the default model.

42. MAR03411, EC 4.2.1.17, 1.1.1.35, 1.1.1.211, 1.3.8.7, 1.3.8.8, 1.3.8.9, 2.3.1.16
   9-eicosenoyl-CoA + 9 CoA + 8 FAD + 9 H2O + 9 NAD+ => 10 acetyl-CoA + 8 FADH2 + 9 H+ + 9 NADH  (mitochondria)
   Genes: ACAA1 or HSD17B10 or ACADVL or HADHA or ACADL or ACADM or ECHS1 or HADHB or HADH or ACAA2 or ACAD9 Closed in the default model.

43. MAR03413, EC 4.2.1.17, 1.1.1.35, 1.1.1.211, 1.3.8.7, 1.3.8.8, 1.3.8.9, 2.3.1.16
   (8Z,11Z)-eicosadienoyl-CoA + 9 CoA + 7 FAD + 9 H2O + 9 NAD+ => 10 acetyl-CoA + 7 FADH2 + 9 H+ + 9 NADH  (mitochondria)
   Genes: ACAA1 or HSD17B10 or ACADVL or HADHA or ACADL or ACADM or ECHS1 or HADHB or HADH or ACAA2 or ACAD9 Closed in the default model.

44. MAR03414, EC 4.2.1.17, 1.1.1.35, 1.1.1.211, 1.3.8.7, 1.3.8.8, 1.3.8.9, 2.3.1.16
   (5Z,8Z,11Z)-eicosatrienoyl-CoA + 9 CoA + 6 FAD + 9 H2O + 9 NAD+ => 10 acetyl-CoA + 6 FADH2 + 9 H+ + 9 NADH  (mitochondria)
   Genes: ACAA1 or HSD17B10 or ACADVL or HADHA or ACADL or ACADM or ECHS1 or HADHB or HADH or ACAA2 or ACAD9 Closed in the default model.

45. MAR03416, EC 4.2.1.17, 1.1.1.35, 1.1.1.211, 1.3.8.7, 1.3.8.8, 1.3.8.9, 2.3.1.16
   (11Z)-docosenoyl-CoA + 10 CoA + 9 FAD + 10 H2O + 10 NAD+ => 11 acetyl-CoA + 9 FADH2 + 10 H+ + 10 NADH  (mitochondria)
   Genes: ACAA1 or HSD17B10 or ACADVL or HADHA or ACADL or ACADM or ECHS1 or HADHB or HADH or ACAA2 or ACAD9 Closed in the default model.

46. MAR03421, EC 4.2.1.17, 1.1.1.35, 1.1.1.211, 1.3.8.7, 1.3.8.8, 1.3.8.9, 2.3.1.16
   (7Z,10Z,13Z,16Z)-docosatetraenoyl-CoA + 10 CoA + 6 FAD + 10 H2O + 10 NAD+ => 11 acetyl-CoA + 6 FADH2 + 10 H+ + 10 NADH  (mitochondria)
   Genes: ACAA1 or HSD17B10 or ACADVL or HADHA or ACADL or ACADM or ECHS1 or HADHB or HADH or ACAA2 or ACAD9 Closed in the default model.

47. MAR03422, EC 4.2.1.17, 1.1.1.35, 1.1.1.211, 1.3.8.7, 1.3.8.8, 1.3.8.9, 2.3.1.16
   (4Z,7Z,10Z,13Z,16Z)-docosapentaenoyl-CoA + 10 CoA + 5 FAD + 10 H2O + 10 NAD+ => 11 acetyl-CoA + 5 FADH2 + 10 H+ + 10 NADH  (mitochondria)
   Genes: ACAA1 or HSD17B10 or ACADVL or HADHA or ACADL or ACADM or ECHS1 or HADHB or HADH or ACAA2 or ACAD9 Closed in the default model.

48. MAR03423, EC 4.2.1.17, 1.1.1.35, 1.1.1.211, 1.3.8.7, 1.3.8.8, 1.3.8.9, 2.3.1.16
   (11Z,14Z)-eicosadienoyl-CoA + 9 CoA + 7 FAD + 9 H2O + 9 NAD+ => 10 acetyl-CoA + 7 FADH2 + 9 H+ + 9 NADH  (mitochondria)
   Genes: ACAA1 or HSD17B10 or ACADVL or HADHA or ACADL or ACADM or ECHS1 or HADHB or HADH or ACAA2 or ACAD9 Closed in the default model.

49. MAR03424, EC 4.2.1.17, 1.1.1.35, 1.1.1.211, 1.3.8.7, 1.3.8.8, 1.3.8.9, 2.3.1.16
   (13Z,16Z)-docosadienoyl-CoA + 10 CoA + 8 FAD + 10 H2O + 10 NAD+ => 11 acetyl-CoA + 8 FADH2 + 10 H+ + 10 NADH  (mitochondria)
   Genes: ACAA1 or HSD17B10 or ACADVL or HADHA or ACADL or ACADM or ECHS1 or HADHB or HADH or ACAA2 or ACAD9 Closed in the default model.

50. MAR03425, EC 4.2.1.17, 1.1.1.35, 1.1.1.211, 1.3.8.7, 1.3.8.8, 1.3.8.9, 2.3.1.16
   10,13,16-docosatrienoyl-CoA + 10 CoA + 7 FAD + 10 H2O + 10 NAD+ => 11 acetyl-CoA + 7 FADH2 + 10 H+ + 10 NADH  (mitochondria)
   Genes: ACAA1 or HSD17B10 or ACADVL or HADHA or ACADL or ACADM or ECHS1 or HADHB or HADH or ACAA2 or ACAD9 Closed in the default model.

51. MAR03426, EC 4.2.1.17, 1.1.1.35, 1.1.1.211, 1.3.8.7, 1.3.8.8, 1.3.8.9, 2.3.1.16
   8 CoA + 5 FAD + 8 H2O + linolenoyl-CoA + 8 NAD+ => 9 acetyl-CoA + 5 FADH2 + 8 H+ + 8 NADH  (mitochondria)
   Genes: ACAA1 or HSD17B10 or ACADVL or HADHA or ACADL or ACADM or ECHS1 or HADHB or HADH or ACAA2 or ACAD9 Closed in the default model.

52. MAR09719, EC 4.2.1.17, 1.1.1.35, 1.1.1.211, 1.3.8.7, 1.3.8.8, 1.3.8.9, 2.3.1.16
   (6Z,9Z,12Z,15Z)-octadecatetraenoyl-CoA + 8 CoA + 4 FAD + 8 H2O + 8 NAD+ => 9 acetyl-CoA + 4 FADH2 + 8 H+ + 8 NADH  (mitochondria)
   Genes: ACAA1 or HSD17B10 or ACADVL or HADHA or ACADL or ACADM or ECHS1 or HADHB or HADH or ACAA2 or ACAD9 Closed in the default model.

53. MAR03427, EC 4.2.1.17, 1.1.1.35, 1.1.1.211, 1.3.8.7, 1.3.8.8, 1.3.8.9, 2.3.1.16
   (8Z,11Z,14Z,17Z)-eicosatetraenoyl-CoA + 9 CoA + 5 FAD + 9 H2O + 9 NAD+ => 10 acetyl-CoA + 5 FADH2 + 9 H+ + 9 NADH  (mitochondria)
   Genes: ACAA1 or HSD17B10 or ACADVL or HADHA or ACADL or ACADM or ECHS1 or HADHB or HADH or ACAA2 or ACAD9 Closed in the default model.

54. MAR03428, EC 4.2.1.17, 1.1.1.35, 1.1.1.211, 1.3.8.7, 1.3.8.8, 1.3.8.9, 2.3.1.16
   (5Z,8Z,11Z,14Z,17Z)-eicosapentaenoyl-CoA + 9 CoA + 4 FAD + 9 H2O + 9 NAD+ => 10 acetyl-CoA + 4 FADH2 + 9 H+ + 9 NADH  (mitochondria)
   Genes: ACAA1 or HSD17B10 or ACADVL or HADHA or ACADL or ACADM or ECHS1 or HADHB or HADH or ACAA2 or ACAD9 Closed in the default model.

55. MAR03429, EC 4.2.1.17, 1.1.1.35, 1.1.1.211, 1.3.8.7, 1.3.8.8, 1.3.8.9, 2.3.1.16
   (7Z,10Z,13Z,16Z,19Z)-docosapentaenoyl-CoA + 10 CoA + 5 FAD + 10 H2O + 10 NAD+ => 11 acetyl-CoA + 5 FADH2 + 10 H+ + 10 NADH  (mitochondria)
   Genes: ACAA1 or HSD17B10 or ACADVL or HADHA or ACADL or ACADM or ECHS1 or HADHB or HADH or ACAA2 or ACAD9 Closed in the default model.

56. MAR03430, EC 4.2.1.17, 1.1.1.35, 1.1.1.211, 1.3.8.7, 1.3.8.8, 1.3.8.9, 2.3.1.16
   (4Z,7Z,10Z,13Z,16Z,19Z)-docosahexaenoyl-CoA + 10 CoA + 4 FAD + 10 H2O + 10 NAD+ => 11 acetyl-CoA + 4 FADH2 + 10 H+ + 10 NADH  (mitochondria)
   Genes: ACAA1 or HSD17B10 or ACADVL or HADHA or ACADL or ACADM or ECHS1 or HADHB or HADH or ACAA2 or ACAD9 Closed in the default model.

57. MAR03431, EC 4.2.1.17, 1.1.1.35, 1.1.1.211, 1.3.8.7, 1.3.8.8, 1.3.8.9, 2.3.1.16
   (11Z,14Z,17Z)-eicosatrienoyl-CoA + 9 CoA + 6 FAD + 9 H2O + 9 NAD+ => 10 acetyl-CoA + 6 FADH2 + 9 H+ + 9 NADH  (mitochondria)
   Genes: ACAA1 or HSD17B10 or ACADVL or HADHA or ACADL or ACADM or ECHS1 or HADHB or HADH or ACAA2 or ACAD9 Closed in the default model.

58. MAR03432, EC 4.2.1.17, 1.1.1.35, 1.1.1.211, 1.3.8.7, 1.3.8.8, 1.3.8.9, 2.3.1.16
   13,16,19-docosatrienoyl-CoA + 10 CoA + 7 FAD + 10 H2O + 10 NAD+ => 11 acetyl-CoA + 7 FADH2 + 10 H+ + 10 NADH  (mitochondria)
   Genes: ACAA1 or HSD17B10 or ACADVL or HADHA or ACADL or ACADM or ECHS1 or HADHB or HADH or ACAA2 or ACAD9 Closed in the default model.

59. MAR03433, EC 4.2.1.17, 1.1.1.35, 1.1.1.211, 1.3.8.7, 1.3.8.8, 1.3.8.9, 2.3.1.16
   10,13,16,19-docosatetraenoyl-CoA + 10 CoA + 6 FAD + 10 H2O + 10 NAD+ => 11 acetyl-CoA + 6 FADH2 + 10 H+ + 10 NADH  (mitochondria)
   Genes: ACAA1 or HSD17B10 or ACADVL or HADHA or ACADL or ACADM or ECHS1 or HADHB or HADH or ACAA2 or ACAD9 Closed in the default model.

Genes: ACADVL, ACADL, ACADM, ACAD9, HADHA, EHHADH, ECHS1, HSD17B10, HADH, HADHB, ACAA2, ACADSB, ACAA1